SRR9206203.asm1 (Gibbons-Lab/2021_microbiome_course_data): Amino acids and related molecules
Organism: an organism or community that the file does not name
14 reactions and 11 genes.
The model file names no subsystems; reactions are grouped by the subsystem or pathway that their identifiers have in BiGG, VMH, KEGG or MetaCyc, so a group may be only a fragment of its pathway.

1. Dihydroxy acid dehydratase  2 3 dihydroxy 3 methylpentanoate
   (R)-2,3-Dihydroxy-3-methylpentanoate => R 2 Oxo 3 methylpentanoate + H2O  (cytosol)
   Genes: k141_413_244
   MetaNetX MNXR97360

2. Isoleucine dehydrogenase, EC 1.4.1.20, 1.4.1.9
   H2O + L-Isoleucine + NAD+ <=> R 2 Oxo 3 methylpentanoate + H+ + NADH + Ammonium  (cytosol)
   MetaNetX MNXR100816

3. Imidazole glycerol 3 phosphate synthase, EC 2.4.2.-, 4.1.3.-
   L-Glutamine + 5-[(5-phospho-1-deoxyribulos-1-ylamino)methylideneamino]-1-(5-phosphoribosyl)imidazole-4-carboxamide => 5-Amino-1-(5-Phospho-D-ribosyl)imidazole-4-carboxamide + D-erythro-1-(Imidazol-4-yl)glycerol 3-phosphate + L-Glutamate + H+  (cytosol)
   Genes: k141_201_133 or (k141_201_131 and k141_201_133)
   Rhea 24793, 24794; KEGG R04558; MetaNetX MNXR100811

4. Imidazoleglycerol phosphate dehydratase, EC 4.2.1.19
   D-erythro-1-(Imidazol-4-yl)glycerol 3-phosphate => H2O + 3-(Imidazol-4-yl)-2-oxopropyl phosphate  (cytosol)
   Genes: k141_462_61
   Rhea 11040, 11041; KEGG R03457; MetaNetX MNXR100813

5. Histidinol phosphate transaminase, EC 2.6.1.9
   L-Glutamate + 3-(Imidazol-4-yl)-2-oxopropyl phosphate <=> 2-Oxoglutarate + L-Histidinol phosphate  (cytosol)
   Genes: k141_462_62
   Rhea 23744, 23745; KEGG R03243; MetaNetX MNXR95852

6. Imidazolonepropionase, EC 3.5.2.7
   4-Imidazolone-5-propanoate + H2O => N-Formimidoyl-L-glutamate  (cytosol)
   Genes: k141_567_17
   Rhea 23660, 23661; KEGG R02288; MetaNetX MNXR100896

7. L methionine S oxide reductase  trdrd, EC 1.8.4.13, 1.8.4.14
   L Methionine S oxide + Reduced thioredoxin => H2O + L-Methionine + Oxidized thioredoxin  (cytosol)
   Genes: k141_173_13
   KEGG R02025; MetaNetX MNXR101484

8. L methionine R oxide  H2O2
   Hydrogen peroxide + L-Methionine => H2O + L methionine R oxide  (cytosol)
   Genes: k141_173_13
   MetaNetX MNXR101486

9. L methionine R oxide reductase  trdrd
   L methionine R oxide + Reduced thioredoxin => H2O + L-Methionine + Oxidized thioredoxin  (cytosol)
   Genes: k141_173_13
   MetaNetX MNXR101485

10. Phosphoribosyl AMP cyclohydrolase, EC 3.5.4.19
   H2O + 1-(5-Phosphoribosyl)-AMP => 1-(5-Phosphoribosyl)-5-[(5-phosphoribosylamino)methylideneamino]imidazole-4-carboxamide  (cytosol)
   Genes: k141_201_134
   Rhea 20049, 20050; KEGG R04037; MetaNetX MNXR103154

11. 5 deoxyribos 5 ylhomocysteinase, EC 4.4.1.21
   H2O + S-Ribosyl-L-homocysteine => L-Homocysteine + D-Ribose  (cytosol)
   MetaNetX MNXR104027

12. O succinylhomoserine lyase  methanethiol, EC 4.2.99.9
   Methanethiol + O-Succinyl-L-homoserine => H+ + L-Methionine + Succinate  (cytosol)
   Genes: k141_393_29
   MetaNetX MNXR104383

13. Tryptophanase  L cysteine, EC 4.4.1.1, 4.4.1.28, 4.4.1.8
   L-Cysteine + H2O => Hydrogen sulfide + Ammonium + Pyruvate  (cytosol)
   Genes: k141_147_3
   Rhea 24931, 24932; KEGG R00782; MetaNetX MNXR96994

14. 2 keto 4 methylthiobutyrate transamination
   2-keto-4-methylthiobutyrate + L-Aspartate => L-Methionine + Oxaloacetate  (cytosol)
   Genes: k141_248_101
   MetaNetX MNXR105129

Genes: k141_413_244, k141_462_62, k141_201_133, k141_201_131, k141_462_61, k141_567_17, k141_173_13, k141_201_134, k141_393_29, k141_147_3, k141_248_101